Degradation of aromatic compounds - Enterococcus rotai
KEGG pathway erx01220
Organism: Enterococcus rotai (Prokaryotes > Bacteria > Bacilli > Enterococcus)
Derived from the reference map by orthology, which does not show that the pathway is active here.
Only part of this genome's gene assignments is listed here.
Class: Pathway map

Microorganisms are known to be capable of degrading diverse chemical substances including man-made chemicals in the environment that are mostly aromatic compounds. This diagram illustrates combination patterns of reaction modules for biodegradation of aromatic compounds, consisting of three main types of ring dihydroxylation modules, followed by meta- or ortho-cleavage modules, together with an optional preprocessing module for converting methyl group to carboxyl group on the aromatic ring.

Reactions:
Catechol => 2-Hydroxymuconate semialdehyde. Catechol + Oxygen <=> 2-Hydroxymuconate semialdehyde (R00816, EC 1.13.11.2). Catalysed by catechol 2,3-dioxygenase: ATZ35_02320.
4-Methylcatechol => 2-Hydroxy-5-methyl-cis,cis-muconic semialdehyde. 4-Methylcatechol + Oxygen <=> 2-Hydroxy-5-methyl-cis,cis-muconic semialdehyde (R05295, EC 1.13.11.2). Catalysed by catechol 2,3-dioxygenase: ATZ35_02320.
2,3-Dihydroxytoluene => 2-Hydroxy-6-keto-2,4-heptadienoate. 2,3-Dihydroxytoluene + Oxygen <=> 2-Hydroxy-6-keto-2,4-heptadienoate (R04089, EC 1.13.11.2). Catalysed by catechol 2,3-dioxygenase: ATZ35_02320.
3-Vinylcatechol => 2-Hydroxy-6-oxoocta-2,4,7-trienoate. 3-Vinylcatechol + Oxygen <=> 2-Hydroxy-6-oxoocta-2,4,7-trienoate (R05404, EC 1.13.11.2). Catalysed by catechol 2,3-dioxygenase: ATZ35_02320.
1-Hydroxymethylnaphthalene => 1-Naphthaldehyde. 1-Hydroxymethylnaphthalene + NAD+ <=> 1-Naphthaldehyde + NADH + H+ (R06917, EC 1.1.1.1). Catalysed by alcohol dehydrogenase, propanol-preferring: adhP (ATZ35_14255).
(2-Naphthyl)methanol => 2-Naphthaldehyde. (2-Naphthyl)methanol + NAD+ <=> 2-Naphthaldehyde + NADH + H+ (R06927, EC 1.1.1.1). Catalysed by alcohol dehydrogenase, propanol-preferring: adhP.
